Monoterpenoid biosynthesis in Chlamydia trachomatis IU888
Subsystem of 1260223.3 (emmamglass/PATHGENN), a genome-scale metabolic model of Chlamydia trachomatis IU888. It holds 3 reactions and 1 gene.
The model file names no subsystems; reactions are grouped by the subsystem or pathway that their identifiers have in BiGG, VMH, KEGG or MetaCyc, so a group may be only a fragment of its pathway.

1. (-)-Limonene,NADPH:oxygen oxidoreductase (6-hydroxylating) (rxn01786_c), EC 1.14.13.48
   Limonene + NADPH + O2 + H+ => (-)-trans-Carveol + H2O + NADP  (cytosol)
   Genes: ag:AAC25032

2. Carveol Dehydrogenase (rxn19263_c), EC 1.1.1.243
   NADP + (-)-trans-Carveol <=> Carvol + NADPH + H+  (cytosol)
   Genes: ag:AAC25032

3. (-)-Limonene,NADPH:oxygen oxidoreductase (7-hydroxylating) (rxn01788_c), EC 1.14.13.49
   NADPH + O2 + H+ + Limonene => Perillyl alcohol + H2O + NADP  (cytosol)
   Genes: ag:AAC25032